One subsystem of AGORA2 Salmonella enterica subsp enterica serovar Enteritidis str 2010K 0669, a genome-scale metabolic model of Salmonella enterica subsp enterica serovar Enteritidis str 2010K 0669, version 2.01: 9 reactions and 12 genes.

- 2 Acetyl-CoA <-> Acetoacetyl-CoA + Coenzyme A in the cytosol. Acetyl Coenzyme A C-Acetyltransferase (EC 2.3.1.9), encoded by (YQY_RS0112720 or YQY_RS0121755) or (YQY_RS0112720 or YQY_RS0121755 or YQY_RS0109455).
- chorismate + L-glutamine -> anthranilate + L-glutamate + proton + Pyruvate in the cytosol. anthranilate synthase (EC 4.1.3.27), encoded by 1182757.3.84_1.peg or 1182757.3.85_2_5.peg.
- anthranilate + 5-Phospho-alpha-D-ribose 1-diphosphate -> Diphosphate + N-(5-Phospho-D-ribosyl)anthranilate in the cytosol. anthranilate phosphoribosyltransferase (EC 2.4.2.18), encoded by 1182757.3.85_2_5.peg.
- N-(5-Phospho-D-ribosyl)anthranilate <-> 1-(2-Carboxyphenylamino)-1-deoxy-D-ribulose 5-phosphate in the cytosol. phosphoribosylanthranilate isomerase (EC 5.3.1.24), encoded by 1182757.3.86_9_6.peg.
- 1-(2-Carboxyphenylamino)-1-deoxy-D-ribulose 5-phosphate + proton -> C-(3-Indolyl)-glycerol 3-phosphate + Carbon dioxide + Water in the cytosol. indole-3-glycerol-phosphate synthase (EC 4.1.1.48), encoded by 1182757.3.86_9_6.peg.
- C-(3-Indolyl)-glycerol 3-phosphate + L-serine -> Glyceraldehyde 3-phosphate + Water + L-tryptophan in the cytosol. tryptophan synthase (indoleglycerol phosphate) (EC 4.2.1.20), encoded by 1182757.3.87_11.peg or 1182757.3.88_10.peg.
- C-(3-Indolyl)-glycerol 3-phosphate <-> Glyceraldehyde 3-phosphate + Indole in the cytosol. (1S,2R)-1-C-(indol-3-yl)glycerol 3-phosphate (EC 4.2.1.20), encoded by YQY_RS0100440 and YQY_RS0100445.
- Indole + L-serine -> Water + L-tryptophan in the cytosol. tryptophan synthase (indole) (EC 4.2.1.122, 4.2.1.20), encoded by YQY_RS0100440 and YQY_RS0100445.
- chorismate + Ammonium -> anthranilate + Water + proton + Pyruvate in the cytosol. anthranilate synthase 2 (EC 4.1.3.27), encoded by YQY_RS0100425 and YQY_RS0100430.

Genes: YQY_RS0112720, YQY_RS0121755, YQY_RS0109455, 1182757.3.85_2_5.peg, 1182757.3.84_1.peg, YQY_RS0100425, YQY_RS0100430, 1182757.3.86_9_6.peg, 1182757.3.87_11.peg, 1182757.3.88_10.peg, YQY_RS0100440, YQY_RS0100445

Subsystem: Tryptophan metabolism